SRR9220773.asm1 (Gibbons-Lab/2021_microbiome_course_data): Lysine biosynthesis
Organism: an organism or community that the file does not name
3 reactions and 3 genes.
The model file names no subsystems; reactions are grouped by the subsystem or pathway that their identifiers have in BiGG, VMH, KEGG or MetaCyc, so a group may be only a fragment of its pathway.

1. E N-acetyl-L,L-diaminopimelate aminotransferase, EC 2.6.1.-
   L-Glutamate + N-Acetyl-L-2-amino-6-oxopimelate <-> 2-Oxoglutarate + N6-Acetyl-LL-2,6-diaminoheptanedioate  (cytosol)
   Genes: k141_20_78

2. N-acetyl-L,L-diaminopimelate deacetylase, EC 3.5.1.47
   H2O + N6-Acetyl-LL-2,6-diaminoheptanedioate <-> LL-2,6-Diaminoheptanedioate + Acetate  (cytosol)
   Genes: k141_20_11

3. Dihydrodipicolinate reductase (NADH) reversible, EC 1.3.1.26
   2,3-Dihydrodipicolinate + H+ + NADH -> NAD+ + 2,3,4,5-Tetrahydrodipicolinate  (cytosol)
   Genes: k141_7_23

Genes: k141_20_78, k141_20_11, k141_7_23